Fructose and mannose metabolism in Ligilactobacillus saerimneri 30a
Subsystem of 1227363.6 (emmamglass/ProbioticsAndWomensHealth), a genome-scale metabolic model of Ligilactobacillus saerimneri 30a. It holds 10 reactions and 28 genes.
The model file names no subsystems; reactions are grouped by the subsystem or pathway that their identifiers have in BiGG, VMH, KEGG or MetaCyc, so a group may be only a fragment of its pathway.
Identifiers like ctyk:CTK_C03120 are KEGG genes, often of other species, which seem to stand in for this genome's matching genes.

1. Protein-N(pai)-phosphohistidine:sugar N(pai)-phosphotransferase (rxn15351_c), EC 2.7.1.69
   beta-D-Mannose + Protein N-pros-phosphohistidine <-> D-mannose-6-phosphate + Protein histidine  (cytosol)
   Genes: ctyk:CTK_C03120 or lagl:BEN83_09005 or lhw:BSQ49_11570 or plv:ERIC2_c23780 or lpq:AF91_15385 or lsl:LSL_0655 or lzh:D1B17_12095 or ljo:LJ_0742 or sds:SDEG_1215 or lhw:BSQ49_11575 or efa:EF3213 or efa:EF3212 or ehr:EHR_00500

2. D-mannose-6-phosphate aldose-ketose-isomerase (rxn32684_c), EC 5.3.1.8
   D-mannose-6-phosphate <-> 6-O-phosphonato-beta-D-fructofuranose  (cytosol)
   Genes: lor:AYI71_07220

3. ATP:D-fructose 6-phosphotransferase (rxn32658_c), EC 2.7.1.1, 2.7.1.4
   ATP + D-Fructose <-> ADP + H+ + 6-O-phosphonato-beta-D-fructofuranose  (cytosol)
   Genes: ldx:LH506_08210

4. Protein-N(pai)-phosphohistidine:sugar N(pai)-phosphotransferase (rxn06348_c), EC 2.7.1.69
   D-Fructose + Protein N-pros-phosphohistidine <-> D-fructose-1-phosphate + Protein histidine  (cytosol)
   Genes: lsl:LSL_0165 or lzh:D1B17_00410 or lmal:LM596_11635 or lkl:DKL58_05055 or tit:Thit_2024 or tau:Tola_0443

5. Fructose-1-Phosphate Kinase (rxn30019_c), EC 2.7.1.56
   ATP + D-fructose-1-phosphate <-> ADP + H+ + D-fructose-1,6-bisphosphate  (cytosol)
   Genes: lsl:LSL_0164

6. D-Fructose 1-phosphate D-glyceraldehyde-3-phosphate-lyase (rxn38459_c), EC 4.1.2.13
   D-fructose-1-phosphate <-> D-Glyceraldehyde + Glycerone-phosphate  (cytosol)
   Genes: lsl:LSL_0406 or lkl:DKL58_06285

7. Protein-N(pai)-phosphohistidine:sugar N(pai)-phosphotransferase (rxn06224_c), EC 2.7.1.69
   D-Mannitol + Protein N-pros-phosphohistidine <-> 1-O-phosphonato-D-mannitol + Protein histidine  (cytosol)
   Genes: dat:HRM2_08670

8. Protein-N(pai)-phosphohistidine:sugar N(pai)-phosphotransferase (rxn06983_c), EC 2.7.1.69
   Sorbitol + Protein N-pros-phosphohistidine <-> D-mannitol-1-phosphate + Protein histidine  (cytosol)
   Genes: lng:BSQ50_02810

9. Mannose-1-Phosphate Guanylyltransferase (rxn33633_c), EC 2.7.7.13
   D-Mannose1-phosphate + GTP -> GDP-mannose + PPi  (cytosol)
   Genes: ful:C4N20_04100

10. beta-D-Fructan fructohydrolase (rxn15088_c), EC 3.2.1.80
   Levan + H2O <-> D-Fructose  (cytosol)
   Genes: lca:LSEI_0564

Genes: ctyk:CTK_C03120, lagl:BEN83_09005, lhw:BSQ49_11570, plv:ERIC2_c23780, lpq:AF91_15385, lsl:LSL_0655, lzh:D1B17_12095, ljo:LJ_0742, sds:SDEG_1215, lhw:BSQ49_11575, efa:EF3213, efa:EF3212, ehr:EHR_00500, lsl:LSL_0165, lzh:D1B17_00410, lmal:LM596_11635, lkl:DKL58_05055, tit:Thit_2024, tau:Tola_0443, dat:HRM2_08670, lor:AYI71_07220, ful:C4N20_04100, lca:LSEI_0564, lng:BSQ50_02810, ldx:LH506_08210, lsl:LSL_0164, lsl:LSL_0406, lkl:DKL58_06285